One subsystem of Photorhabdus luminescens subsp. laumondii TTO1 (ModelSEED/ProjectNotebooks), a genome-scale metabolic model of Photorhabdus laumondii subsp. laumondii TTO1: 3 reactions and 2 genes.
The model file names no subsystems; reactions are grouped by the subsystem or pathway that their identifiers have in BiGG, VMH, KEGG or MetaCyc, so a group may be only a fragment of its pathway.

1. 6-Amino-2-oxohexanoate cyclation
   2-Oxo-6-aminocaproate → H+ + delta1-Piperideine-2-carboxylate + H2O  (cytosol)
   Genes: none (spontaneous)

2. L-Lysine 2,3-aminomutase, EC 5.4.3.2
   L-Lysine ⇌ L-beta-Lysine  (cytosol)
   Genes: peg_3944

3. Butanoyl-CoA:(acceptor) 2,3-oxidoreductase, EC 1.3.1.44, 1.3.8.1
   H+ + NADH + Crotonyl-CoA → Butyryl-CoA + NAD  (cytosol)
   Genes: peg_1128

Genes: peg_3944, peg_1128

Subsystem: Lysine degradation